wProt1 (hongzhonglu/digital_cell_course): Fatty acid elongation
Organism: Saccharomyces cerevisiae S288C
48 reactions and 8 genes.
The model file names no subsystems; reactions are grouped by the subsystem or pathway that their identifiers have in BiGG, VMH, KEGG or MetaCyc, so a group may be only a fragment of its pathway.

- decanoyl-CoA [peroxisome] + H2O [peroxisome] + 3.12145e-06 prot_P41903 [cytoplasm] -> CoA [peroxisome] + decanoate [peroxisome] + H+ [peroxisome]. peroxisomal acyl-CoA thioesterase (No1), encoded by TES1 [YJR019C].
- H2O [peroxisome] + lauroyl-CoA [peroxisome] + 2.74213e-05 prot_P41903 [cytoplasm] -> CoA [peroxisome] + H+ [peroxisome] + laurate [peroxisome]. peroxisomal acyl-CoA thioesterase (No1), encoded by TES1 [YJR019C].
- H2O [peroxisome] + palmitoyl-CoA [peroxisome] + 0.00750751 prot_P41903 [cytoplasm] -> CoA [peroxisome] + H+ [peroxisome] + palmitate [peroxisome]. peroxisomal acyl-CoA thioesterase (No1), encoded by TES1 [YJR019C].
- H2O [peroxisome] + myristoyl-CoA [peroxisome] + 3.12145e-06 prot_P41903 [cytoplasm] -> CoA [peroxisome] + H+ [peroxisome] + myristate [peroxisome]. peroxisomal acyl-CoA thioesterase (No1), encoded by TES1 [YJR019C].
- H2O [peroxisome] + stearoyl-CoA [peroxisome] + 0.0146199 prot_P41903 [cytoplasm] -> CoA [peroxisome] + H+ [peroxisome] + stearate [peroxisome]. peroxisomal acyl-CoA thioesterase (No1), encoded by TES1 [YJR019C].
- H2O [peroxisome] + octanoyl-CoA [peroxisome] + 3.12145e-06 prot_P41903 [cytoplasm] -> CoA [peroxisome] + H+ [peroxisome] + octanoate [peroxisome]. peroxisomal acyl-CoA thioesterase (No1), encoded by TES1 [YJR019C].
- H+ [mitochondrion] + NADPH [mitochondrion] + trans-but-2-enoyl-ACP [mitochondrion] + 0.00645995 prot_P38071 [cytoplasm] -> NADP(+) [mitochondrion] + butanoyl-ACP [mitochondrion]. enoyl-ACP reductase (butanoyl-ACP) (No1), encoded by ETR1 [YBR026C].
- H+ [mitochondrion] + NADPH [mitochondrion] + trans-hex-2-enoyl-ACP [mitochondrion] + 0.00645995 prot_P38071 [cytoplasm] -> NADP(+) [mitochondrion] + hexanoyl-ACP [mitochondrion]. enoyl-ACP reductase (hexanoyl-ACP) (No1), encoded by ETR1 [YBR026C].
- H+ [mitochondrion] + NADPH [mitochondrion] + trans-oct-2-enoyl-ACP [mitochondrion] + 0.00645995 prot_P38071 [cytoplasm] -> NADP(+) [mitochondrion] + octanoyl-ACP [mitochondrion]. enoyl-ACP reductase (octanoyl-ACP) (No1), encoded by ETR1 [YBR026C].
- lauroyl-CoA [endoplasmic reticulum membrane] + malonyl-CoA [endoplasmic reticulum membrane] + H+ [endoplasmic reticulum membrane] + 0.000102881 prot_P39540 [cytoplasm] -> CO2 [endoplasmic reticulum membrane] + CoA [endoplasmic reticulum membrane] + 3-oxotetradecanoyl-CoA [endoplasmic reticulum membrane]. elongase I (3-oxotetradecanoyl-CoA) (No1), encoded by ELO1 [YJL196C].
- H+ [endoplasmic reticulum membrane] + 3-oxotetradecanoyl-CoA [endoplasmic reticulum membrane] + NADPH [endoplasmic reticulum membrane] + 2.36407e-06 prot_P38286 [cytoplasm] -> NADP(+) [endoplasmic reticulum membrane] + (S)-3-hydroxytetradecanoyl-CoA [endoplasmic reticulum membrane]. B-ketoacyl-CoA reductase ((S)-3-hydroxytetradecanoyl-CoA) (No1), encoded by IFA38 [YBR159W].
- (S)-3-hydroxytetradecanoyl-CoA [endoplasmic reticulum membrane] + 2.95508e-10 prot_P40857 [cytoplasm] -> H2O [endoplasmic reticulum membrane] + trans-tetradec-2-enoyl-CoA [endoplasmic reticulum membrane]. B-hydroxyacyl-CoA dehydratase (trans-tetradec-2-enoyl-CoA) (No1), encoded by PHS1 [YJL097W].
- H+ [endoplasmic reticulum membrane] + NADPH [endoplasmic reticulum membrane] + trans-tetradec-2-enoyl-CoA [endoplasmic reticulum membrane] + 0.00645995 prot_Q99190 [cytoplasm] -> myristoyl-CoA [endoplasmic reticulum membrane] + NADP(+) [endoplasmic reticulum membrane]. trans-2-enoyl-CoA reductase (n-C14:0CoA) (No1), encoded by TSC13 [YDL015C].
- malonyl-CoA [endoplasmic reticulum membrane] + H+ [endoplasmic reticulum membrane] + myristoyl-CoA [endoplasmic reticulum membrane] + 2.01288e-05 prot_P39540 [cytoplasm] -> CO2 [endoplasmic reticulum membrane] + CoA [endoplasmic reticulum membrane] + 3-oxopalmitoyl-CoA [endoplasmic reticulum membrane]. elongase I (3-oxopalmitoyl-CoA) (No1), encoded by ELO1 [YJL196C].
- H+ [endoplasmic reticulum membrane] + 3-oxopalmitoyl-CoA [endoplasmic reticulum membrane] + NADPH [endoplasmic reticulum membrane] + 2.36407e-06 prot_P38286 [cytoplasm] -> NADP(+) [endoplasmic reticulum membrane] + (S)-3-hydroxypalmitoyl-CoA [endoplasmic reticulum membrane]. B-ketoacyl-CoA reductase ((S)-3-hydroxypalmitoyl-CoA) (No1), encoded by IFA38 [YBR159W].
- (S)-3-hydroxypalmitoyl-CoA [endoplasmic reticulum membrane] + 2.95508e-10 prot_P40857 [cytoplasm] -> H2O [endoplasmic reticulum membrane] + trans-hexadec-2-enoyl-CoA [endoplasmic reticulum membrane]. B-hydroxyacyl-CoA dehydratase (trans-hexadec-2-enoyl-CoA) (No1), encoded by PHS1 [YJL097W].
- H+ [endoplasmic reticulum membrane] + NADPH [endoplasmic reticulum membrane] + trans-hexadec-2-enoyl-CoA [endoplasmic reticulum membrane] + 0.00645995 prot_Q99190 [cytoplasm] -> palmitoyl-CoA [endoplasmic reticulum membrane] + NADP(+) [endoplasmic reticulum membrane]. trans-2-enoyl-CoA reductase (n-C16:0CoA) (No1), encoded by TSC13 [YDL015C].
- malonyl-CoA [endoplasmic reticulum membrane] + H+ [endoplasmic reticulum membrane] + palmitoyl-CoA [endoplasmic reticulum membrane] + 0.000102881 prot_P25358 [cytoplasm] -> CO2 [endoplasmic reticulum membrane] + CoA [endoplasmic reticulum membrane] + 3-oxooctadecanoyl-CoA [endoplasmic reticulum membrane]. elongase II (3-oxooctadecanoyl-CoA) (No1), encoded by ELO2 [YCR034W].
- H+ [endoplasmic reticulum membrane] + 3-oxooctadecanoyl-CoA [endoplasmic reticulum membrane] + NADPH [endoplasmic reticulum membrane] + 2.36407e-06 prot_P38286 [cytoplasm] -> NADP(+) [endoplasmic reticulum membrane] + 3-hydroxyoctadecanoyl-CoA [endoplasmic reticulum membrane]. B-ketoacyl-CoA reductase (3-hydroxyoctadecanoyl-CoA) (No1), encoded by IFA38 [YBR159W].
- 3-hydroxyoctadecanoyl-CoA [endoplasmic reticulum membrane] + 2.95508e-10 prot_P40857 [cytoplasm] -> H2O [endoplasmic reticulum membrane] + trans-octadec-2-enoyl-CoA [endoplasmic reticulum membrane]. B-hydroxyacyl-CoA dehydratase (trans-octadec-2-enoyl-CoA) (No1), encoded by PHS1 [YJL097W].
- H+ [endoplasmic reticulum membrane] + NADPH [endoplasmic reticulum membrane] + trans-octadec-2-enoyl-CoA [endoplasmic reticulum membrane] + 0.00645995 prot_Q99190 [cytoplasm] -> stearoyl-CoA [endoplasmic reticulum membrane] + NADP(+) [endoplasmic reticulum membrane]. trans-2-enoyl-CoA reductase (n-C18:0CoA) (No1), encoded by TSC13 [YDL015C].
- malonyl-CoA + H+ + stearoyl-CoA -> pmet_r_2157 in the endoplasmic reticulum membrane. elongase II or III (3-oxoicosanoyl-CoA) (arm), encoded by ELO2 [YCR034W] or ELO3 [YLR372W].
- H2O [endoplasmic reticulum membrane] + trans-octadec-2-enoyl-CoA [endoplasmic reticulum membrane] + 2.95508e-10 prot_P40857 [cytoplasm] -> 3-hydroxyoctadecanoyl-CoA [endoplasmic reticulum membrane]. B-hydroxyacyl-CoA dehydratase (trans-octadec-2-enoyl-CoA) (reversible) (No1), encoded by PHS1 [YJL097W].
- H2O [endoplasmic reticulum membrane] + trans-hexadec-2-enoyl-CoA [endoplasmic reticulum membrane] + 2.95508e-10 prot_P40857 [cytoplasm] -> (S)-3-hydroxypalmitoyl-CoA [endoplasmic reticulum membrane]. B-hydroxyacyl-CoA dehydratase (trans-hexadec-2-enoyl-CoA) (reversible) (No1), encoded by PHS1 [YJL097W].
- H2O [endoplasmic reticulum membrane] + trans-tetradec-2-enoyl-CoA [endoplasmic reticulum membrane] + 2.95508e-10 prot_P40857 [cytoplasm] -> (S)-3-hydroxytetradecanoyl-CoA [endoplasmic reticulum membrane]. B-hydroxyacyl-CoA dehydratase (trans-tetradec-2-enoyl-CoA) (reversible) (No1), encoded by PHS1 [YJL097W].
- H+ [endoplasmic reticulum membrane] + 3-oxoicosanoyl-CoA [endoplasmic reticulum membrane] + NADPH [endoplasmic reticulum membrane] + 2.36407e-06 prot_P38286 [cytoplasm] -> NADP(+) [endoplasmic reticulum membrane] + 3-hydroxyicosanoyl-CoA [endoplasmic reticulum membrane]. B-ketoacyl-CoA reductase (3-hydroxyicosanoyl-CoA) (No1), encoded by IFA38 [YBR159W].
- 3-hydroxyicosanoyl-CoA [endoplasmic reticulum membrane] + 2.95508e-10 prot_P40857 [cytoplasm] -> H2O [endoplasmic reticulum membrane] + trans-icos-2-enoyl-CoA [endoplasmic reticulum membrane]. B-hydroxyacyl-CoA dehydratase (trans-icos-2-enoyl-CoA) (No1), encoded by PHS1 [YJL097W].
- H+ [endoplasmic reticulum membrane] + NADPH [endoplasmic reticulum membrane] + trans-icos-2-enoyl-CoA [endoplasmic reticulum membrane] + 0.00645995 prot_Q99190 [cytoplasm] -> icosanoyl-CoA [endoplasmic reticulum membrane] + NADP(+) [endoplasmic reticulum membrane]. trans-2-enoyl-CoA reductase (n-C20:0CoA) (No1), encoded by TSC13 [YDL015C].
- malonyl-CoA + H+ + icosanoyl-CoA -> pmet_r_2158 in the endoplasmic reticulum membrane. elongase II or III (3-oxodocosanoyl-CoA) (arm), encoded by ELO2 [YCR034W] or ELO3 [YLR372W].
- H2O [endoplasmic reticulum membrane] + trans-icos-2-enoyl-CoA [endoplasmic reticulum membrane] + 2.95508e-10 prot_P40857 [cytoplasm] -> 3-hydroxyicosanoyl-CoA [endoplasmic reticulum membrane]. B-hydroxyacyl-CoA dehydratase (trans-icos-2-enoyl-CoA) (reversible) (No1), encoded by PHS1 [YJL097W].
- H+ [endoplasmic reticulum membrane] + 3-oxodocosanoyl-CoA [endoplasmic reticulum membrane] + NADPH [endoplasmic reticulum membrane] + 2.36407e-06 prot_P38286 [cytoplasm] -> NADP(+) [endoplasmic reticulum membrane] + 3-hydroxydocosanoyl-CoA [endoplasmic reticulum membrane]. B-ketoacyl-CoA reductase (3-hydroxydocosanoyl-CoA) (No1), encoded by IFA38 [YBR159W].
- 3-hydroxydocosanoyl-CoA [endoplasmic reticulum membrane] + 2.95508e-10 prot_P40857 [cytoplasm] -> H2O [endoplasmic reticulum membrane] + trans-docos-2-enoyl-CoA [endoplasmic reticulum membrane]. B-hydroxyacyl-CoA dehydratase (trans-docos-2-enoyl-CoA) (No1), encoded by PHS1 [YJL097W].
- H+ [endoplasmic reticulum membrane] + NADPH [endoplasmic reticulum membrane] + trans-docos-2-enoyl-CoA [endoplasmic reticulum membrane] + 0.00645995 prot_Q99190 [cytoplasm] -> docosanoyl-CoA [endoplasmic reticulum membrane] + NADP(+) [endoplasmic reticulum membrane]. trans-2-enoyl-CoA reductase (n-C22:0CoA) (No1), encoded by TSC13 [YDL015C].
- malonyl-CoA + H+ + docosanoyl-CoA -> pmet_r_2159 in the endoplasmic reticulum membrane. elongase II or III (3-oxotetracosanoyl-CoA) (arm), encoded by ELO2 [YCR034W] or ELO3 [YLR372W].
- H2O [endoplasmic reticulum membrane] + trans-docos-2-enoyl-CoA [endoplasmic reticulum membrane] + 2.95508e-10 prot_P40857 [cytoplasm] -> 3-hydroxydocosanoyl-CoA [endoplasmic reticulum membrane]. B-hydroxyacyl-CoA dehydratase (trans-docos-2-enoyl-CoA) (reversible) (No1), encoded by PHS1 [YJL097W].
- H+ [endoplasmic reticulum membrane] + 3-oxotetracosanoyl-CoA [endoplasmic reticulum membrane] + NADPH [endoplasmic reticulum membrane] + 2.36407e-06 prot_P38286 [cytoplasm] -> NADP(+) [endoplasmic reticulum membrane] + 3-hydroxytetracosanoyl-CoA [endoplasmic reticulum membrane]. B-ketoacyl-CoA reductase (3-hydroxytetracosanoyl-CoA) (No1), encoded by IFA38 [YBR159W].
- 3-hydroxytetracosanoyl-CoA [endoplasmic reticulum membrane] + 2.95508e-10 prot_P40857 [cytoplasm] -> H2O [endoplasmic reticulum membrane] + trans-tetracos-2-enoyl-CoA [endoplasmic reticulum membrane]. B-hydroxyacyl-CoA dehydratase (trans-tetracos-2-enoyl-CoA) (No1), encoded by PHS1 [YJL097W].
- H+ [endoplasmic reticulum membrane] + NADPH [endoplasmic reticulum membrane] + trans-tetracos-2-enoyl-CoA [endoplasmic reticulum membrane] + 0.00645995 prot_Q99190 [cytoplasm] -> tetracosanoyl-CoA [endoplasmic reticulum membrane] + NADP(+) [endoplasmic reticulum membrane]. trans-2-enoyl-CoA reductase (n-C24:0CoA) (No1), encoded by TSC13 [YDL015C].
- malonyl-CoA [endoplasmic reticulum membrane] + H+ [endoplasmic reticulum membrane] + tetracosanoyl-CoA [endoplasmic reticulum membrane] + 0.000102881 prot_P40319 [cytoplasm] -> CO2 [endoplasmic reticulum membrane] + CoA [endoplasmic reticulum membrane] + 3-oxohexacosanoyl-CoA [endoplasmic reticulum membrane]. elongase III (3-oxohexacosanoyl-CoA) (No1), encoded by ELO3 [YLR372W].
- H+ [endoplasmic reticulum membrane] + 3-oxohexacosanoyl-CoA [endoplasmic reticulum membrane] + NADPH [endoplasmic reticulum membrane] + 2.36407e-06 prot_P38286 [cytoplasm] -> NADP(+) [endoplasmic reticulum membrane] + (S)-3-hydroxyhexacosanoyl-CoA [endoplasmic reticulum membrane]. B-ketoacyl-CoA reductase ((S)-3-hydroxyhexacosanoyl-CoA) (No1), encoded by IFA38 [YBR159W].
- (S)-3-hydroxyhexacosanoyl-CoA [endoplasmic reticulum membrane] + 2.95508e-10 prot_P40857 [cytoplasm] -> H2O [endoplasmic reticulum membrane] + trans-hexacos-2-enoyl-CoA [endoplasmic reticulum membrane]. B-hydroxyacyl-CoA dehydratase (trans-hexacos-2-enoyl-CoA) (No1), encoded by PHS1 [YJL097W].
- H+ [endoplasmic reticulum membrane] + NADPH [endoplasmic reticulum membrane] + trans-hexacos-2-enoyl-CoA [endoplasmic reticulum membrane] + 0.00645995 prot_Q99190 [cytoplasm] -> NADP(+) [endoplasmic reticulum membrane] + hexacosanoyl-CoA [endoplasmic reticulum membrane]. trans-2-enoyl-CoA reductase (n-C26:0CoA) (No1), encoded by TSC13 [YDL015C].
- H2O [endoplasmic reticulum membrane] + trans-hexacos-2-enoyl-CoA [endoplasmic reticulum membrane] + 2.95508e-10 prot_P40857 [cytoplasm] -> (S)-3-hydroxyhexacosanoyl-CoA [endoplasmic reticulum membrane]. B-hydroxyacyl-CoA dehydratase (trans-hexacos-2-enoyl-CoA) (reversible) (No1), encoded by PHS1 [YJL097W].
- H2O [endoplasmic reticulum membrane] + trans-tetracos-2-enoyl-CoA [endoplasmic reticulum membrane] + 2.95508e-10 prot_P40857 [cytoplasm] -> 3-hydroxytetracosanoyl-CoA [endoplasmic reticulum membrane]. B-hydroxyacyl-CoA dehydratase (trans-tetracos-2-enoyl-CoA) (reversible) (No1), encoded by PHS1 [YJL097W].
- H2O [peroxisome] + butanoyl-CoA [peroxisome] + 3.12145e-06 prot_P41903 [cytoplasm] -> CoA [peroxisome] + H+ [peroxisome] + butyrate [peroxisome]. peroxisomal acyl-CoA thioesterase (4:0) (No1), encoded by TES1 [YJR019C].
- H2O [peroxisome] + hexanoyl-CoA [peroxisome] + 0.0231481 prot_P41903 [cytoplasm] -> CoA [peroxisome] + H+ [peroxisome] + hexanoate [peroxisome]. peroxisomal acyl-CoA thioesterase (6:0) (No1), encoded by TES1 [YJR019C].
- H2O [peroxisome] + palmitoleoyl-CoA(4-) [peroxisome] + 3.12145e-06 prot_P41903 [cytoplasm] -> CoA [peroxisome] + H+ [peroxisome] + palmitoleate [peroxisome]. peroxisomal acyl-CoA thioesterase (16:1) (No1), encoded by TES1 [YJR019C].
- H2O [peroxisome] + oleoyl-CoA [peroxisome] + 3.12145e-06 prot_P41903 [cytoplasm] -> CoA [peroxisome] + H+ [peroxisome] + oleate [peroxisome]. peroxisomal acyl-CoA thioesterase (18:1) (No1), encoded by TES1 [YJR019C].